YL27 (AGStecher/OMM12-Resource): L-valine degradation I
Organism: an organism or community that the file does not name
6 reactions and 2 genes.

1. L-Leucine:2-oxoglutarate aminotransferase (rxn00806_c0), EC 2.6.1.42
   2-Oxoglutarate + L-Leucine <=> L-Glutamate + 4MOP  (cytosol)
   Genes: QQR08259_1

2. L-Valine:2-oxoglutarate aminotransferase (rxn00903_c0), EC 2.6.1.42
   2-Oxoglutarate + L-Valine <=> L-Glutamate + 3-Methyl-2-oxobutanoate  (cytosol)
   Genes: QQR08259_1

3. L-Isoleucine:2-oxoglutarate aminotransferase (rxn01575_c0), EC 2.6.1.42
   2-Oxoglutarate + L-Isoleucine <=> L-Glutamate + 3MOP  (cytosol)
   Genes: QQR08259_1

4. (S)-3-methyl-2-oxopentanoate:NAD+ 2-oxidoreductase (CoA-methylbutanoylating) (rxn02269_c0), EC 1.2.1.25
   NAD + CoA + 3MOP => CO2 + NADH + 2-Methylbutyryl-CoA  (cytosol)
   Genes: QQR09365_1

5. 3-methyl-2-oxobutanoate:NAD+ oxidoreductase (CoA-mehtylpropanoylating) (rxn00899_c0), EC 1.2.1.25
   NAD + CoA + 3-Methyl-2-oxobutanoate => CO2 + NADH + Isobutyryl-CoA  (cytosol)
   Genes: QQR09365_1

6. 4-methyl-2-oxopentanoate:NAD+ oxidoreductase (CoA-mehtylpropanoylating) (rxn01207_c0), EC 1.2.1.25
   NAD + CoA + 4MOP => CO2 + NADH + Isovaleryl-CoA  (cytosol)
   Genes: QQR09365_1